Cardiolipin Biosynthesis CL(12:0/13:0/a-15:0/17:0) (SMP0189694)

Organism: Homo sapiens
Category: Metabolite Pathway / Metabolic

Description
Cardiolipin (CL) is an important component of the inner mitochondrial membrane where it constitutes about 20% of the total lipid composition. It is essential for the optimal function of numerous enzymes that are involved in mitochondrial energy metabolism (Wikipedia). Cardiolipin biosynthesis occurs mainly in the mitochondria, but there also exists an alternative synthesis route for CDP-diacylglycerol that takes place in the endoplasmic reticulum. This second route may supplement this pathway. All membrane-localized enzymes are coloured dark green in the image. First, dihydroxyacetone phosphate (or glycerone phosphate) from glycolysis is used by the cytosolic enzyme glycerol-3-phosphate dehydrogenase [NAD(+)] to synthesize sn-glycerol 3-phosphate. Second, the mitochondrial outer membrane enzyme glycerol-3-phosphate acyltransferase esterifies an acyl-group to the sn-1 position of sn-glycerol 3-phosphate to form 1-acyl-sn-glycerol 3-phosphate (lysophosphatidic acid or LPA). Third, the enzyme 1-acyl-sn-glycerol-3-phosphate acyltransferase converts LPA into phosphatidic acid (PA or 1,2-diacyl-sn-glycerol 3-phosphate) by esterifying an acyl-group to the sn-2 position of the glycerol backbone. PA is then transferred to the inner mitochondrial membrane to continue cardiolipin synthesis. Fourth, magnesium-dependent phosphatidate cytidylyltransferase catalyzes the conversion of PA into CDP-diacylglycerol. Fifth, CDP-diacylglycerol--glycerol-3-phosphate 3-phosphatidyltransferase synthesizes phosphatidylglycerophosphate (PGP). Sixth, phosphatidylglycerophosphatase and protein-tyrosine phosphatase dephosphorylates PGP to form phosphatidylglycerol (PG). Last, cardiolipin synthase catalyzes the synthesis of cardiolipin by transferring a phosphatidyl group from a second CDP-diacylglycerol to PG. It requires a divalent metal cation cofactor.

Reactions among these elements
1. Dihydroxyacetone phosphate + NADH => Glycerol 3-phosphate + NAD; catalysed by Glycerol-3-phosphate dehydrogenase [NAD(+)], cytoplasmic (GPD1)
2. Lauroyl-CoA + Glycerol 3-phosphate => Coenzyme A + LysoPA(12:0/0:0); catalysed by Glycerol-3-phosphate acyltransferase (GPAM), glycerol-3-phosphate acyltransferase

Proteins
Glycerol-3-phosphate dehydrogenase [NAD(+)], cytoplasmic (GPD1, P21695); 1-Acyl-sn-glycerol-3-phosphate acyltransferase epsilon (AGPAT5, Q9NUQ2); Phosphatidate cytidylyltransferase 2 (CDS2, O95674); CDP-diacylglycerol--glycerol-3-phosphate 3-phosphatidyltransferase, mitochondrial (PGS1, Q32NB8); Phosphatidylglycerophosphatase and protein-tyrosine phosphatase 1 (PTPMT1, Q8WUK0); Cardiolipin synthase (CRLS1, Q9UJA2); Glycerol-3-phosphate acyltransferase

Genes in the diagram
GPAM

Metabolites
Coenzyme A; Cytidine monophosphate; Cytidine triphosphate; Dihydroxyacetone phosphate; Glycerol 3-phosphate; Hydrogen Ion; Lauroyl-CoA; LysoPA(12:0/0:0); NAD; NADH; PG(16:0/16:0); Phosphate; Pyrophosphate; Tridecanoyl-CoA; Water

References
PMID 16678169, PMID 21173190, PMID 22409430, PMID 18238778, PMID 24549054, PMID 7772607, PMID 14702039, PMID 17974005